blankName (saracardoso/Metabolic_Models): Miscellaneous
Organism: Homo sapiens
53 reactions and 68 genes.

1. MAR05407, EC 4.2.1.1
   CO2 + H2O -> carbonate  (extracellular)
   Genes: CA12 or CA2 or CA9 or CA14 or CA6 or CA1 or NAE1 or CA3 or CA4 or CA7 or CA5B or CA5A or CA8 or CA13
   Evidence: PMID 10938543, 11493685, 12713833, 12747791, 14640555, 17259996, 17504134, 17826101, 7011879, 7672338
   KEGG R00132; MetaNetX MNXR100482 Closed in the default model.

2. MAR05409
   carbonate -> H+ + HCO3-  (extracellular) Closed in the default model.

3. MAR03955, EC 4.2.1.1
   CO2 + H2O -> H+ + HCO3-  (cytosol)
   Genes: CA12 or CA2 or CA9 or CA14 or CA6 or CA1 or NAE1 or CA3 or CA4 or CA7 or CA5B or CA5A or CA8 or CA13
   Rhea 10750, 10748; KEGG R10092; MetaNetX MNXR100482 Closed in the default model.

4. MAR08749
   H+ + HCO3- -> carbonate  (cytosol)
   MetaNetX MNXR100483 Closed in the default model.

5. MAR03984, EC 1.11.1.6
   2 H2O2 -> 2 H2O + O2  (peroxisome)
   Genes: CAT or ABTB2
   Evidence: PMID 12054464, 1657986
   Rhea 20310, 20309; KEGG R00009; MetaNetX MNXR96455

6. MAR04201, EC 1.11.1.6, 1.11.1.7
   H2O2 + methanol -> formaldehyde + 2 H2O  (cytosol)
   Genes: PRDX6 or EPX or CAT or PXDN or PXDNL or LPO
   Evidence: PMID 12054464
   Rhea 30692, 30691; KEGG R00602; MetaNetX MNXR103159 Closed in the default model.

7. MAR04202, EC 1.1.1.244
   methanol + NAD+ -> formaldehyde + H+ + NADH  (cytosol)
   Genes: ADHFE1 or ADH6 or PTGR3 or ADH1A or ADH7 or ADH1B or ADH5 or ADH4 or ADH1C
   Rhea 19402, 19401; KEGG R00605; MetaNetX MNXR95708 Closed in the default model.

8. MAR05127
   NH4+ -> H+ + NH3  (cytosol) Closed in the default model.

9. MAR05128
   NH4+ -> H+ + NH3  (extracellular)
   MetaNetX MNXR98786 Closed in the default model.

10. MAR05363, EC 3.6.1.25
   H2O + triphosphate -> H+ + Pi + PPi  (cytosol)
   Evidence: PMID 11278456
   KEGG R00138; MetaNetX MNXR103069

11. MAR05406, EC 4.2.1.1
   CO2 + H2O -> carbonate  (cytosol)
   Genes: CA12 or CA2 or CA9 or CA14 or CA6 or CA1 or NAE1 or CA3 or CA4 or CA7 or CA5B or CA5A or CA8 or CA13
   Evidence: PMID 10938543, 11493685, 12713833, 12747791, 14640555, 17259996, 17504134, 17826101, 7011879, 7672338
   KEGG R00132; MetaNetX MNXR100482 Closed in the default model.

12. MAR07794
   H2O + PPi -> H+ + 2 Pi  (nucleus)
   Genes: LHPP or PPA2 or PRUNE1 or PPA1
   Rhea 24577, 24576; KEGG R00004; MetaNetX MNXR100808

13. MAR08617
   H2O + triphosphate -> H+ + Pi + PPi  (mitochondria)
   KEGG R00138; MetaNetX MNXR103069

14. MAR08750
   H+ + HCO3- -> carbonate  (mitochondria)
   MetaNetX MNXR100483 Closed in the default model.

15. MAR08751, EC 4.2.1.1
   CO2 + H2O -> carbonate  (mitochondria)
   Genes: CA5B or CA5A
   KEGG R00132; MetaNetX MNXR100482 Closed in the default model.

16. MAR08752, EC 1.11.1.7, 1.11.1.8, 1.11.2.2
   H2O2 + methanol -> formaldehyde + 2 H2O  (lysosome)
   Genes: MPO or TPO or PRDX6 or EPX or LPO
   Rhea 30692, 30691; MetaNetX MNXR103159 Closed in the default model.

17. Thioredoxin (Ubiquinone 10) Reductase (NADPH) (MAR01801), EC 1.8.1.9
   H+ + NADPH + ubiquinone -> NADP+ + ubiquinol  (cytosol)
   Genes: TXNRD1
   Evidence: PMID 12435734, 8577704, 8999974
   MetaNetX MNXR104922

18. Thioredoxin (Ubiquinone 10) Reductase (NADH) (MAR01808), EC 1.8.1.9
   H+ + NADH + ubiquinone -> NAD+ + ubiquinol  (cytosol)
   Genes: TXNRD1
   Evidence: PMID 12435734, 8577704, 8999974
   MetaNetX MNXR104923

19. Steroyl Coenzyme A, Hydrogen-Donor:Oxygen Oxidoreductase Polyunsaturated Fatty Acid Biosynthesis (MAR02126), EC 1.14.19.1
   2 ferrocytochrome B5 + 2 H+ + O2 + palmitoyl-CoA -> 2 ferricytochrome B5 + 2 H2O + palmitoleoyl-CoA  (cytosol)
   Genes: SCD or SCD5
   Evidence: PMID 15907797, 17530838, 18286258 Closed in the default model.

20. Steroyl Coenzyme A, Hydrogen-Donor:Oxygen Oxidoreductase Polyunsaturated Fatty Acid Biosynthesis (MAR02128), EC 1.14.19.1
   2 ferrocytochrome B5 + 2 H+ + O2 + stearoyl-CoA -> 2 ferricytochrome B5 + 2 H2O + oleoyl-CoA  (cytosol)
   Genes: SCD or SCD5
   Evidence: PMID 15907797, 17530838, 18286258 Closed in the default model.

21. 2-Amino-4-Hydroxy-6- (Erythro-1, 2, 3-Trihydroxypropyl) Dihydropteridine Triphosphate Phosphohydrolase (Alkaline Optimum) (MAR02186), EC 3.1.3.1
   3 H2O + 6-[(1S,2R)-1,2-dihydroxy-3-triphosphooxypropyl]-7,8-dihydropterin -> dihydroneopterin + 2 H+ + 3 Pi  (extracellular)
   Genes: ALPL
   Evidence: PMID 1730777
   MetaNetX MNXR95665 Closed in the default model.

22. 3, 4-Dihydroxymandelaldehyde:NAD+ Oxidoreductase Tyrosine Metabolism (MAR02188), EC 1.2.1.5
   H2O + NAD+ + 3,4-dihydroxymandelaldehyde -> 2 H+ + NADH + 3,4-dihydroxymandelate  (mitochondria)
   Genes: ALDH3B1 or ALDH3A1 or ALDH3B2 or ALDH1A3
   Evidence: PMID 10424772, 11958479, 3466164
   MetaNetX MNXR94840 Closed in the default model.

23. 3, 4-Dihydroxymandelaldehyde:NADP+ Oxidoreductase Tyrosine Metabolism (MAR02189), EC 1.2.1.5
   H2O + NADP+ + 3,4-dihydroxymandelaldehyde -> 2 H+ + NADPH + 3,4-dihydroxymandelate  (mitochondria)
   Genes: ALDH3B1 or ALDH3A1 or ALDH3B2 or ALDH1A3
   Evidence: PMID 11790142, 12604221
   MetaNetX MNXR94841 Closed in the default model.

24. 3-Methoxy-4-Hydroxyphenylacetaldehyde:NAD+ Oxidoreductase Tyrosine Metabolism (MAR02192), EC 1.2.1.5
   H2O + NAD+ + 3-methoxy-4-hydroxyphenylacetaldehyde -> 2 H+ + NADH + homovanillate  (mitochondria)
   Genes: ALDH3B1 or ALDH3A1 or ALDH3B2 or ALDH1A3
   Evidence: PMID 17379813, 18621017
   MetaNetX MNXR94912 Closed in the default model.

25. 3-Methoxy-4-Hydroxyphenylacetaldehyde:NADP+ Oxidoreductase Tyrosine Metabolism (MAR02195), EC 1.2.1.5
   H2O + NADP+ + 3-methoxy-4-hydroxyphenylacetaldehyde -> 2 H+ + NADPH + homovanillate  (mitochondria)
   Genes: ALDH3B1 or ALDH3A1 or ALDH3B2 or ALDH1A3
   Evidence: PMID 1898068
   MetaNetX MNXR105380 Closed in the default model.

26. 3-Methoxy-4-Hydroxyphenylglycolaldehyde:NAD+ Oxidoreductase Tyrosine Metabolism (MAR02196), EC 1.2.1.5
   H2O + NAD+ + 3-methoxy-4-hydroxyphenylglycolaldehyde -> 2 H+ + NADH + vanillylmandelate  (mitochondria)
   Genes: ALDH3B1 or ALDH3A1 or ALDH3B2 or ALDH1A3
   Evidence: PMID 17379813, 18621017
   MetaNetX MNXR94928 Closed in the default model.

27. 3-Methoxy-4-Hydroxyphenylglycolaldehyde:NADP+ Oxidoreductase Tyrosine Metabolism (MAR02197), EC 1.2.1.5
   H2O + NADP+ + 3-methoxy-4-hydroxyphenylglycolaldehyde -> 2 H+ + NADPH + vanillylmandelate  (mitochondria)
   Genes: ALDH3B1 or ALDH3A1 or ALDH3B2 or ALDH1A3
   Evidence: PMID 17379813, 18621017
   MetaNetX MNXR94929 Closed in the default model.

28. Uroporphyrinogen I Carboxy-Lyase (MAR02198), EC 4.1.1.37
   4 H+ + uroporphyrinogen I <-> 4 CO2 + coproporphyrinogen I  (extracellular)
   Genes: UROD
   Evidence: PMID 17360334
   Rhea 31242, 31239; MetaNetX MNXR105381

29. Sterol O-Acyltransferase (MAR02306), EC 2.3.1.26
   cholesterol + (2E)-hexadecenoyl-CoA -> cholesterol-ester-palmn + CoA  (endoplasmic reticulum)
   Genes: SOAT1 or SOAT2
   Evidence: PMID 2760547, 7822296, 9242919
   MetaNetX MNXR105439 Closed in the default model.

30. Glycerol-3-Phosphate 1-O-Acyltransferase (MAR02308), EC 2.3.1.15
   sn-glycerol-3-phosphate + (2E)-hexadecenoyl-CoA -> 1-acylglycerol-3P-palmn + CoA  (cytosol)
   Genes: GPAT3 or GPAT4
   Evidence: PMID 12573444, 17170135, 17389595 Closed in the default model.

31. D-Galactosyl-N-Acetyl-D-Galactosaminyl- (N-Acetylneuraminyl)-D- Galactosyl-D-Glucosylceramide Galactohydrolase (MAR02341), EC 3.2.1.23
   H2O + GM1 -> galactose + GM2  (extracellular)
   Genes: GLB1
   Evidence: PMID 12133002, 4475632, 5810070
   MetaNetX MNXR105471 Closed in the default model.

32. Acyl-CoA Oxidase (MAR02366), EC 1.3.3.6
   butyryl-CoA + ubiquinone -> crotonyl-CoA + ubiquinol  (mitochondria)
   Genes: ACOX3 or ACOX1
   Evidence: PMID 17603022, 1774065, 3597357, 6240978, 7876265 Closed in the default model.

33. Long-Chain-Acyl Coenzyme A Dehydrogenase (MAR02375), EC 2.3.1.86
   gamma-linolenoyl-CoA + 4 H+ + 2 malonyl-CoA + 2 NADPH + 2 O2 -> 4 CO2 + 2 CoA + dihomo-gamma-linolenoyl-CoA + 2 H2O + 2 NADP+  (endoplasmic reticulum)
   MetaNetX MNXR105476 Closed in the default model.

34. Dihydrolipoyl Dehydrogenase (MAR02529), EC 1.8.1.4
   H+ + H2O2 + thiocyanate -> H2O + hypothiocyanite  (extracellular)
   Genes: LPO
   Evidence: PMID 11013238, 9665099
   MetaNetX MNXR103471 Closed in the default model.

35. RE0936E (MAR02639)
   H2O + beta-casomorphin -> isoleucine + beta-casomorphin (1-6)  (extracellular)
   Genes: ACE2
   Evidence: PMID 10969042, 11815627
   MetaNetX MNXR103492 Closed in the default model.

36. RE0937E (MAR02641), EC 3.1.6.2
   H2O + neocasomorphin -> isoleucine + neocasomorphin (1-5)  (extracellular)
   Genes: ACE2
   Evidence: PMID 10969042, 11815627
   MetaNetX MNXR103493 Closed in the default model.

37. RE0938E (MAR02643)
   H2O + apelin-13 -> phenylalanine + apelin-(1-12)  (extracellular)
   Genes: ACE2
   Evidence: PMID 10969042, 11384769, 11815627
   MetaNetX MNXR103494 Closed in the default model.

38. Peroxidase (MAR02647), EC 1.11.1.7
   3 H2O2 + 2 Cyanosulfurous Acid Anion -> 6 H+ + 2 H2O + 2 sulfite + 2 Cyanate  (extracellular)
   Genes: LPO
   Evidence: PMID 11013238

39. 2',3'-Cyclic-Nucleotide 3'-Phosphodiesterase (MAR02958), EC 3.1.4.37
   H2O + 2,3-cyclic-UMP <-> H+ + 3-UMP  (extracellular)
   Genes: CNP
   Evidence: PMID 12225906
   MetaNetX MNXR94723

40. Chymase (MAR03042), EC 3.4.21.39
   2 H2O + kinetensin -> leucine + phenylalanine + kinetensin 1-7  (extracellular)
   Genes: CMA1
   Evidence: PMID 1800960
   MetaNetX MNXR103643 Closed in the default model.

41. Carboxypeptidase A (MAR03043), EC 3.4.17.1
   H2O + kinetensin -> leucine + kinetensin 1-8  (extracellular)
   Genes: CPA1 or CPA2 or CPA5 or CPA6
   Evidence: PMID 1800960
   MetaNetX MNXR103644 Closed in the default model.

42. Carboxypeptidase A (MAR03045), EC 3.4.17.1
   H2O + neuromedin N -> leucine + neuromedin N(1-4)  (extracellular)
   Genes: CPA1 or CPA2 or CPA5 or CPA6
   Evidence: PMID 1309362
   MetaNetX MNXR103646 Closed in the default model.

43. Peptidyl-Dipeptidase A (MAR03127), EC 3.4.15.1
   H2O + N-acetyl-seryl-aspartyl-lysyl-proline -> N-acetyl-seryl-aspartate + lysyl-proline  (extracellular)
   Genes: ACE2 or ACE
   Evidence: PMID 11244003
   MetaNetX MNXR103678 Closed in the default model.

44. Peroxidase (MAR03140), EC 1.11.1.7
   chloride + H+ + H2O2 <-> H2O + hypochlorite  (extracellular)
   Genes: LPO
   Evidence: PMID 10753880
   MetaNetX MNXR103687

45. Peroxidase (MAR03147), EC 1.11.1.7
   H+ + nitrite + hypochlorite <-> H2O + nitryl-chloride  (extracellular)
   Genes: LPO
   Evidence: PMID 9450756
   MetaNetX MNXR103688

46. Beta-Glucuronidase (MAR03162), EC 3.2.1.31
   H2O + gamma-CEHC-glucuronide <-> H+ + glucuronate + gamma-carboxyethyl-hydroxychroman  (extracellular)
   Genes: KL
   Evidence: PMID 10191290
   MetaNetX MNXR103697

47. Beta-Glucuronidase (MAR03826), EC 3.2.1.31
   H2O + alpha-CEHC-glucuronide -> H+ + glucuronate + 3-carboxy-alpha-chromanol  (extracellular)
   Genes: KL
   Evidence: PMID 10191290, 10690708, 11087858, 11818531
   MetaNetX MNXR103888 Closed in the default model.

48. P-Cresol Sulfate Formation from P-Cresol (MAR10460)
   PAPS + P-Cresol -> PAP + P-Cresol Sulfate  (cytosol)
   Genes: SULT1A1
   Evidence: PMID 19667173, 22306194 Closed in the default model.

49. Oxaloacetate Decarboxylase (MAR11430)
   H+ + OAA -> CO2 + pyruvate  (cytosol)
   Rhea 15642, 15641; MetaNetX MNXR102097 Closed in the default model.

50. Transport of De-Fuc Form of Pa6, Lysosomal (MAR12126)
   de-Fuc form of PA6 (wo peptide linkage) [cytosol] <-> de-Fuc form of PA6 (wo peptide linkage) [lysosome]

51. 2-Deoxyuridine 5-Diphosphate:Oxidized-Thioredoxin 2-Oxidoreductase (MAR02352), EC 1.17.4.1
   dADP + H2O + oxidized thioredoxin -> ADP + thioredoxin  (mitochondria)
   Genes: (RRM2B and TXN2 and RRM1 and RRM2) or (RRM2B and TXN and RRM1 and RRM2)
   Evidence: PMID 5553404, 5671058 Closed in the default model.

52. NADPH:Oxidized-Thioredoxin Oxidoreductase (MAR02358), EC 1.8.1.9
   NADP+ + thioredoxin -> H+ + NADPH + oxidized thioredoxin  (mitochondria)
   Genes: TXNRD2 or TXNRD1
   Evidence: PMID 5553404, 5671058

53. 2-Deoxyuridine 5-Diphosphate:Oxidized-Thioredoxin 2-Oxidoreductase (MAR02357), EC 1.17.4.1
   dGDP + H2O + oxidized thioredoxin -> GDP + thioredoxin  (mitochondria)
   Genes: (RRM2B and TXN2 and RRM1 and RRM2) or (RRM2B and TXN and RRM1 and RRM2)
   Evidence: PMID 5553404, 5671058

Genes: CA12, CA2, CA9, CA14, CA6, CA1, NAE1, CA3, CA4, CA7, CA5B, CA5A, CA8, CA13, CAT, ABTB2, PRDX6, EPX, PXDN, PXDNL, LPO, ADHFE1, ADH6, PTGR3, ADH1A, ADH7, ADH1B, ADH5, ADH4, ADH1C, LHPP, PPA2, PRUNE1, PPA1, MPO, TPO, TXNRD1, SCD, SCD5, ALPL, ALDH3B1, ALDH3A1, ALDH3B2, ALDH1A3, UROD, SOAT1, SOAT2, GPAT3, GPAT4, GLB1, RRM2B, TXN2, RRM1, RRM2, TXN, TXNRD2, ACOX3, ACOX1, ACE2, CNP, CMA1, CPA1, CPA2, CPA5, CPA6, ACE, KL, SULT1A1